blankName (saracardoso/Metabolic_Models): Beta oxidation of di-unsaturated fatty acids (n-6) (peroxisomal)
Organism: Homo sapiens
19 reactions and 11 genes.

reaction | equation | compartment | EC | gene rule | PMID
MAR03301 | linoleoyl-CoA + O2 => H2O2 + trans,cis,cis-2,9,12-octadecatrienoyl-CoA | peroxisome | 1.3.3.6 | ACOX3 or ACOX1 | 8973539, 10407780, 11356167 Closed in the default model.
MAR03302 | H2O + trans,cis,cis-2,9,12-octadecatrienoyl-CoA => (3S)-3-hydroxylinoleoyl-CoA | peroxisome | 4.2.1.17 | HADHA and EHHADH and ECI1 and ECI2 | 9920399, 10407780, 7923814, 9568246
MAR03304 | (3S)-3-hydroxylinoleoyl-CoA + NAD+ => 3-oxolinoleoyl-CoA + H+ + NADH | peroxisome | 1.1.1.35, 1.1.1.211 | ACAA1 and EHHADH and HSD17B4 | 7846063
MAR03305 | 3-oxolinoleoyl-CoA + CoA => acetyl-CoA + cis,cis-palmito-7,10-dienoyl-CoA | peroxisome | 2.3.1.16 | ACAA1 and MYO5B | 10407780, 9920399, 7923814, 9568246
MAR03306 | cis,cis-palmito-7,10-dienoyl-CoA + O2 => H2O2 + trans,cis,cis-2,7,10-hexadecatrienoyl-CoA | peroxisome | 1.3.3.6 | ACOX3 or ACOX1 | 8973539, 10407780, 11356167 Closed in the default model.
MAR03307 | H2O + trans,cis,cis-2,7,10-hexadecatrienoyl-CoA => (3S)-3-hydroxy-cis,cis-palmito-7,10-dienoyl-CoA | peroxisome | 4.2.1.17 | HADHA and EHHADH and ECI1 and ECI2 | 9920399, 9568246, 7923814, 10407780, 7775433, 10407780
MAR03309 | (3S)-3-hydroxy-cis,cis-palmito-7,10-dienoyl-CoA + NAD+ => 3-oxo-cis,cis-7,10-hexadecadienoyl-CoA + H+ + NADH | peroxisome | 1.1.1.35, 1.1.1.211 | ACAA1 and EHHADH and HSD17B4 | 10407780, 7775433
MAR03310 | 3-oxo-cis,cis-7,10-hexadecadienoyl-CoA + CoA => acetyl-CoA + cis,cis-myristo-5,8-dienoyl-CoA | peroxisome | 2.3.1.16 | ACAA1 and MYO5B | 10407780, 9568246, 7923814, 9920399, 7775433, 10407780
MAR03311 | cis,cis-myristo-5,8-dienoyl-CoA + O2 => H2O2 + trans-2-cis,cis-5,8-tetradecatrienoyl-CoA | peroxisome | 1.3.3.6 | ACOX3 or ACOX1 | 8973539, 10407780, 11356167
MAR03312 | H2O + trans-2-cis,cis-5,8-tetradecatrienoyl-CoA => 3(S)-hydroxy-(5Z,8Z)-tetradecadienoyl-CoA | peroxisome | 4.2.1.17 | HADHA and EHHADH and ECI1 and ECI2 | 9920399, 10407780, 7923814, 9568246
MAR03314 | 3(S)-hydroxy-(5Z,8Z)-tetradecadienoyl-CoA + NAD+ => 3-oxo-cis,cis-5,8-tetradecadienoyl-CoA + H+ + NADH | peroxisome | 1.1.1.35, 1.1.1.211 | ACAA1 and EHHADH and HSD17B4 | 11451959
MAR03315 | 3-oxo-cis,cis-5,8-tetradecadienoyl-CoA + CoA => acetyl-CoA + cis,cis-3,6-dodecadienoyl-CoA | peroxisome | 2.3.1.16 | ACAA1 and MYO5B | 10407780, 9920399, 7923814, 9568246
MAR03316 | cis,cis-3,6-dodecadienoyl-CoA => trans,cis-lauro-2,6-dienoyl-CoA | peroxisome | 5.3.3.8 | HADHA and EHHADH and ECI1 and ECI2 | 10407780
MAR03317 | H2O + trans,cis-lauro-2,6-dienoyl-CoA => (3S)-3-hydroxydodec-cis-6-enoyl-CoA | peroxisome | 4.2.1.17 | HADHA and EHHADH and ECI1 and ECI2 | 9920399, 10407780, 7923814, 9568246
MAR03319 | (3S)-3-hydroxydodec-cis-6-enoyl-CoA + NAD+ => 3-oxolaur-6-cis-enoyl-CoA + H+ + NADH | peroxisome | 1.1.1.35, 1.1.1.211 | ACAA1 and EHHADH and HSD17B4 | -
MAR03320 | 3-oxolaur-6-cis-enoyl-CoA + CoA => 4-cis-decenoyl-CoA + acetyl-CoA | peroxisome | 2.3.1.16 | ACAA1 and MYO5B | 7923814, 9920399, 10407780, 9568246
MAR03321 | 4-cis-decenoyl-CoA => 2-trans-4-cis-decadienoyl-CoA + 2 H+ | peroxisome | 1.3.3.6 | ACOX3 or ACOX1 | 8973539, 10407780, 11356167
MAR03322 | 2-trans-4-cis-decadienoyl-CoA + H+ + NADH => NAD+ + trans-3-decenoyl-CoA | peroxisome | 1.3.1.34 | DECR1 or DECR2 | 7775433, 11356164
MAR03323 | (2E)-decenoyl-CoA <=> trans-3-decenoyl-CoA | peroxisome | 5.3.3.8 | HADHA and EHHADH and ECI1 and ECI2 | -

Genes: ACOX3, ACOX1, HADHA, EHHADH, ECI1, ECI2, ACAA1, HSD17B4, MYO5B, DECR1, DECR2